B_producta (DriesClose/Validation-PaRMMoSaHN): pyruvate fermentation to ethanol I
Organism: an organism or community that the file does not name
19 reactions and 10 genes.

reaction | equation | compartment | EC | gene rule | PMID
rxn00157_c0: Acetyl-CoA:formate C-acetyltransferase | Pyruvate + CoA → Formate + Acetyl-CoA | cytosol | 2.3.1.54 | OCPOBL_10015 or OCPOBL_10050 | -
rxn00543_c0: Ethanol:NAD+ oxidoreductase | NAD + Ethanol ⇌ H+ + NADH + Acetaldehyde | cytosol | 1.1.1.1 | OCPOBL_15640 | -
rxn00763_c0: Glycerol:NAD+ oxidoreductase | NAD + Glycerol ⇌ H+ + NADH + D-Glyceraldehyde | cytosol | 1.1.1.1 | OCPOBL_05505 or OCPOBL_15640 or OCPOBL_23490 | -
rxn01530_c0: Retinol:NAD+ oxidoreductase | NAD + Retinol ⇌ H+ + NADH + Retinal | cytosol | 1.1.1.1 | OCPOBL_15640 | -
rxn01710_c0: Propane-1,3-diol:NAD+ 1-oxidoreductase | H+ + NADH + Propanal ⇌ NAD + Optal | cytosol | 1.1.1.1 | OCPOBL_06500 or OCPOBL_08295 or OCPOBL_14770 or OCPOBL_15640 or OCPOBL_18875 or OCPOBL_27465 | -
rxn01902_c0: Phenylethylalcohol:NAD+ oxidoreductase | NAD + 2-phenylethanol ⇌ H+ + NADH + alpha-Tolualdehyde | cytosol | 1.1.1.1 | OCPOBL_15640 | -
rxn02996_c0: 4-Hydroxyphenylethanol:NAD+ oxidoreductase | NAD + Tyrosol ⇌ H+ + NADH + 4-Hydroxyphenylacetaldehyde | cytosol | 1.1.1.1 | OCPOBL_15640 | -
rxn03282_c0: rxn03282 | NAD + 5beta-Cholestane-3alpha,7alpha,26-triol ⇌ H+ + NADH + 3alpha,7alpha-Dihydroxy-5beta-cholestan-26-al | cytosol | 1.1.1.1 | OCPOBL_15640 | -
rxn03333_c0: 3,4-Dihydroxyphenylethyleneglycol:NAD+ oxidoreductase | NAD + 3,4-Dihydroxyphenylethyleneglycol ⇌ H+ + NADH + 3,4-Dihydroxymandelaldehyde | cytosol | 1.1.1.1 | OCPOBL_15640 | -
rxn03955_c0: 3-Methylbutanol:NAD(P) oxidoreductase | NAD + Isoamyl alcohol ⇌ H+ + NADH + 3-Methylbutanal | cytosol | 1.1.1.1 | OCPOBL_15640 | -
rxn04726_c0: 1-hydroxymethylnaphthalene:NAD+ oxidoreductase | NAD + 1-Naphthalenemethanol ⇌ H+ + NADH + 1-Naphthaldehyde | cytosol | 1.1.1.1 | OCPOBL_15640 | -
rxn04736_c0: (2-naphthyl)methanol:NAD+ oxidoreductase | NAD + (2-Naphthyl)methanol ⇌ H+ + NADH + 2-Naphthaldehyde | cytosol | 1.1.1.1 | OCPOBL_15640 | -
rxn04794_c0: propanoyl-CoA:formate C-propanoyltransferase | CoA + 2-Oxobutyrate → Formate + Propionyl-CoA | cytosol | 2.3.1.54 | OCPOBL_10015 or OCPOBL_10050 | -
rxn04908_c0: Trichloroethanol:NAD+ oxidoreductase | H+ + NADH + Chloral hydrate → H2O + NAD + Trichloroethanol | cytosol | 1.1.1.1 | OCPOBL_15640 | -
rxn11809_c0: alcophosphamide:NAD+ oxidoreductase | H+ + NADH + Aldophosphamide ⇌ NAD + Alcophosphamide | cytosol | 1.1.1.1 | OCPOBL_15640 | -
rxn11834_c0: 2-phenyl-1,3-propanediol monocarbamate:NAD+ oxidoreductase | NAD + 2-Phenyl-1,3-propanediol monocarbamate ⇌ H+ + NADH + 3-Carbamoyl-2-phenylpropionaldehyde | cytosol | 1.1.1.1 | OCPOBL_15640 | -
rxn11838_c0: 4-hydroxy-5-phenyltetrahydro-1,3-oxazin-2-one:NAD+ oxidoreductase | NAD + 4-Hydroxy-5-phenyltetrahydro-1,3-oxazin-2-one ⇌ H+ + NADH + 5-Phenyl-1,3-oxazinane-2,4-dione | cytosol | 1.1.1.1 | OCPOBL_15640 | -
rxn14054_c0: trans-3-Chloro-2-propene-1-ol:NAD+ oxidoreductase | NAD + trans-3-Chloro-2-propene-1-ol ⇌ H+ + NADH + 3-Chloroallyl aldehyde | cytosol | 1.1.1.1 | OCPOBL_15640 | -
rxn14089_c0: cis-3-Chloro-2-propene-1-ol:NAD+ oxidoreductase | NAD + cis-3-Chloro-2-propene-1-ol ⇌ H+ + NADH + cis-3-Chloroallyl aldehyde | cytosol | 1.1.1.1 | OCPOBL_15640 | -

Genes: OCPOBL_10015, OCPOBL_10050, OCPOBL_15640, OCPOBL_05505, OCPOBL_23490, OCPOBL_06500, OCPOBL_08295, OCPOBL_14770, OCPOBL_18875, OCPOBL_27465